Phosphatidylcholine Biosynthesis PC(18:3(6Z,9Z,12Z)/18:3(6Z,9Z,12Z)) (SMP0080655, PW081671)

Organism: Bos taurus
Category: Metabolite Pathway / Metabolic
Propagated by homology from SMP0014485

Description
Phosphatidylcholines (PC) are a class of phospholipids that incorporate a phosphocholine headgroup into a diacylglycerol backbone. They are the most abundant phospholipid in eukaryotic cell membranes and has both structural and signalling roles. In eukaryotes, there exist two phosphatidylcholine biosynthesis pathways: the Kennedy pathway and the methylation pathway. The Kennedy pathway begins with the direct phosphorylation of free choline into phosphocholine followed by conversion into CDP-choline and subsequently phosphatidylcholine. It is the major synthesis route in animals. The methylation pathway involves the 3 successive methylations of phosphatidylethanolamine to form phosphatidylcholine. The first reaction of the Kennedy pathway involves the cytosol-localized enzyme choline/ethanolamine kinase catalyzing the conversion of choline into phosphocholine. Second, choline-phosphate cytidylyltransferase, localized to the endoplasmic reticulum membrane, catalyzes the conversion of phosphocholine to CDP-choline. Last, choline/ethanolaminephosphotransferase catalyzes phosphatidylcholine biosynthesis from CDP-choline. It requires either magnesium or manganese ions as cofactors. A parallel Kennedy pathway forms phosphatidylethanolamine from ethanolamine - the only difference being a different enzyme, ethanolamine-phosphate cytidylyltransferase, catalyzing the second step. Phosphatidylethanolamine is also synthesized from phosphatidylserine in the mitochondrial membrane by phosphatidylserine decarboxylase. Phosphatidylethanolamine funnels into the methylation pathway in which phosphatidylethanolamine N-methyltransferase (PEMT) then catalyzes three sequential N-methylation steps to convert phosphatidylethanolamine to phosphatidylcholine. PEMT uses S-adenosyl-L-methionine as a methyl donor.

Proteins
Phosphatidylethanolamine N-methyltransferase (PEMT, Q7YRH6); Phosphatidylserine decarboxylase proenzyme, mitochondrial (PISD, Q58DH2); Ethanolamine-phosphate cytidylyltransferase (PCYT2, Q5EA75); Choline kinase alpha (CHKA, F1MI39); Ethanolaminephosphotransferase 1 (SELENOI, Q17QM4)

Metabolites
Adenosine diphosphate; Adenosine triphosphate; CDP-Choline; CDP-Ethanolamine; Carbon dioxide; Choline; Cytidine monophosphate; Cytidine triphosphate; DG(18:3(6Z,9Z,12Z)/18:3(6Z,9Z,12Z)/0:0); Ethanolamine; Hydrogen Ion; O-Phosphoethanolamine; PC(18:3(6Z,9Z,12Z)/18:3(6Z,9Z,12Z)); PE(18:3(6Z,9Z,12Z)/18:3(6Z,9Z,12Z)); PE-NMe(18:3(6Z,9Z,12Z)/18:3(6Z,9Z,12Z)); PE-NMe2(18:3(6Z,9Z,12Z)/18:3(6Z,9Z,12Z)); PS(18:3(6Z,9Z,12Z)/18:3(6Z,9Z,12Z)); Phosphorylcholine; Pyrophosphate; S-Adenosylhomocysteine; S-Adenosylmethionine

Steps
1. PS(18:3(6Z,9Z,12Z)/18:3(6Z,9Z,12Z)) => Carbon dioxide + PE(18:3(6Z,9Z,12Z)/18:3(6Z,9Z,12Z)); catalyst: Phosphatidylserine decarboxylase proenzyme, mitochondrial (PISD)
2. Transport: PE(18:3(6Z,9Z,12Z)/18:3(6Z,9Z,12Z)) [Mitochondrial Inner Membrane] => PE(18:3(6Z,9Z,12Z)/18:3(6Z,9Z,12Z)) [Mitochondrial membrane]
3. Transport: PE(18:3(6Z,9Z,12Z)/18:3(6Z,9Z,12Z)) [Endoplasmic Reticulum Membrane] => PE(18:3(6Z,9Z,12Z)/18:3(6Z,9Z,12Z)) [Mitochondrial membrane]
4. PE(18:3(6Z,9Z,12Z)/18:3(6Z,9Z,12Z)) + S-Adenosylmethionine => S-Adenosylhomocysteine + PE-NMe(18:3(6Z,9Z,12Z)/18:3(6Z,9Z,12Z)); catalyst: Phosphatidylethanolamine N-methyltransferase (PEMT)
5. PE-NMe(18:3(6Z,9Z,12Z)/18:3(6Z,9Z,12Z)) + S-Adenosylmethionine => PE-NMe2(18:3(6Z,9Z,12Z)/18:3(6Z,9Z,12Z)) + S-Adenosylhomocysteine; catalyst: Phosphatidylethanolamine N-methyltransferase (PEMT); EC 2.1.1.71
6. PE-NMe2(18:3(6Z,9Z,12Z)/18:3(6Z,9Z,12Z)) + S-Adenosylmethionine => S-Adenosylhomocysteine + PC(18:3(6Z,9Z,12Z)/18:3(6Z,9Z,12Z)); catalyst: Phosphatidylethanolamine N-methyltransferase (PEMT); EC 2.1.1.71
7. Transport: PC(18:3(6Z,9Z,12Z)/18:3(6Z,9Z,12Z)) [Endoplasmic Reticulum Membrane] => PC(18:3(6Z,9Z,12Z)/18:3(6Z,9Z,12Z)) [Mitochondrial membrane]
8. Ethanolamine + Adenosine triphosphate => Adenosine diphosphate + Hydrogen Ion + O-Phosphoethanolamine; catalyst: Choline kinase alpha (CHKA); EC 2.7.1.82
9. Cytidine triphosphate + O-Phosphoethanolamine => CDP-Ethanolamine + Pyrophosphate; catalyst: Ethanolamine-phosphate cytidylyltransferase (PCYT2); EC 2.7.7.14
10. CDP-Ethanolamine + DG(18:3(6Z,9Z,12Z)/18:3(6Z,9Z,12Z)/0:0) => Cytidine monophosphate + PE(18:3(6Z,9Z,12Z)/18:3(6Z,9Z,12Z)); catalyst: Ethanolaminephosphotransferase 1 (SELENOI)
11. Choline + Adenosine triphosphate => Adenosine diphosphate + Phosphorylcholine; catalyst: Choline kinase alpha (CHKA)
12. Cytidine triphosphate + Phosphorylcholine => CDP-Choline + Pyrophosphate; catalyst: Ethanolamine-phosphate cytidylyltransferase (PCYT2); EC 2.7.7.15
13. DG(18:3(6Z,9Z,12Z)/18:3(6Z,9Z,12Z)/0:0) + CDP-Choline => Cytidine monophosphate + PC(18:3(6Z,9Z,12Z)/18:3(6Z,9Z,12Z)) + Hydrogen Ion; catalyst: Ethanolaminephosphotransferase 1 (SELENOI)

References
PMID 16305752, PMID 19393038, PMID 6859873